One subsystem of Gut microbiome atlas model msp_0726, a genome-scale metabolic model of Prevotella sp. CAG:755 (metagenomic species pangenome msp_0726): 10 reactions.
The model file names no subsystems; reactions are grouped by the subsystem or pathway that their identifiers have in BiGG, VMH, KEGG or MetaCyc, so a group may be only a fragment of its pathway.

reaction | equation | compartment | EC | gene rule | PMID
(S)-Malate:NADP+ oxidoreductase(oxaloacetate-decarboxylating) | NAD + L-Malate <-> NADH + CO2 + Pyruvate | cytosol | 1.1.1.38, 1.1.1.39, 1.1.1.40, 4.1.1.3 | - | -
ATP:pyruvate,water phosphotransferase | H2O + ATP + Pyruvate -> Phosphate + AMP + Phosphoenolpyruvate + H+ | cytosol | 2.7.9.2 | - | -
ATP:pyruvate,orthophosphate phosphotransferase | PPi + AMP + Phosphoenolpyruvate -> ATP + Phosphate + Pyruvate + H+ | cytosol | 2.7.9.1 | - | -
Acetyl-CoA:formate C-acetyltransferase | CoA + Pyruvate -> Acetyl-CoA + Formate | cytosol | 2.3.1.54 | - | -
Acetyl-CoA hydrolase | H2O + Acetyl-CoA -> CoA + Acetate + H+ | cytosol | 3.1.2.1 | - | -
(S)-Malate:NADP+ oxidoreductase(oxaloacetate-decarboxylating) | NADP + L-Malate <-> NADPH + CO2 + Pyruvate | cytosol | 1.1.1.38, 1.1.1.39, 1.1.1.40, 4.1.1.3 | - | -
(R)-Lactate:NAD+ oxidoreductase | NADH + Pyruvate + H+ -> NAD + D-Lactate | cytosol | 1.1.1.28 | - | -
NTP:pyruvate O2-phosphotransferase | Phosphoenolpyruvate + NDP -> Pyruvate + NTP | cytosol | 2.7.1.40 | - | -
S-(2-Hydroxyacyl)glutathione hydrolase | H2O + (R)-S-Lactoylglutathione -> GSH + H+ + D-Lactate | cytosol | 3.1.2.6 | - | -
(R)-S-Lactoylglutathione methylglyoxal-lyase (isomerizing) | (R)-S-Lactoylglutathione -> GSH + 2-Oxopropanal | cytosol | 4.4.1.5 | - | -

Subsystem: Pyruvate metabolism